One subsystem of AGORA2 Bacillus cereus VD045, a genome-scale metabolic model of Bacillus cereus VD045, version 2.01: 3 reactions and 11 genes.

1. Propanoyl Coenzyme A C-Acyltransferase cytosolic
   3a,7a-Dihydroxy-5b-24-oxocholestanoyl-CoA + CoA -> chenodeoxycholoyl coenzyme a + Propanoyl-CoA  (cytosol)
   Genes: WP_001084200.1 or WP_001084194.1

2. Palmitoyl Coenzyme A Hydrolase
   choloyl-CoA(4-) + H2O -> Cholate + CoA + H+  (cytosol)
   Genes: IIE_RS13345 or WP_000139777.1

3. Alcohol Dehydrogenase Bile Acid Biosynthesis
   NAD+ + 5beta-cholestane-3alpha,7alpha,26-triol <-> H+ + NADH + 3alpha,7alpha-dihydroxy-5beta-cholestan-26-al  (cytosol)
   Genes: WP_000645274.1 or WP_001214235.1 or IIE_RS11845 or WP_000438846.1 or WP_000644514.1 or IIE_RS02940 or IIE_RS13715

Genes: WP_001084200.1, WP_001084194.1, IIE_RS13345, WP_000139777.1, WP_000645274.1, WP_001214235.1, IIE_RS11845, WP_000438846.1, WP_000644514.1, IIE_RS02940, IIE_RS13715

Subsystem: Bile acid synthesis